One subsystem of AGORA 1.03 Enterobacter aerogenes KCTC 2190, a genome-scale metabolic model of Enterobacter aerogenes KCTC 2190: 5 reactions and 4 genes.

1. Dimethylallyltranstransferase, EC 2.5.1.1
   Dimethylallyl diphosphate + Isopentenyl diphosphate → Geranyl diphosphate + Diphosphate  (cytosol)
   Genes: g.55.peg.1254 and g.55.peg.4735 and g.55.peg.1254 and unknown gene

2. Geranyltranstransferase, EC 2.5.1.10
   Geranyl diphosphate + Isopentenyl diphosphate → Farnesyl diphosphate + Diphosphate  (cytosol)
   Genes: (g.55.peg.1254 and g.55.peg.1254 and g.55.peg.4735 and unknown gene) or g.55.peg.1254

3. Farnesyltranstransferase, EC 2.5.1.29
   Farnesyl diphosphate + Isopentenyl diphosphate → 2-trans,6-trans,10-trans-geranylgeranyl diphosphate(3-) + Diphosphate  (cytosol)
   Genes: g.55.peg.4735

4. Farnesyltranstransferase (Trans, Trans, Cis-Geranylgeranyl Diphosphate-Generating), EC 2.5.1.-
   Farnesyl diphosphate + Isopentenyl diphosphate → Diphosphate + trans,trans,cis-Geranylgeranyl diphosphate  (cytosol)
   Genes: g.55.peg.1582

5. (S)-2,3-epoxysqualene synthase
   lanosterol → (S)-2,3-epoxysqualene  (cytosol)
   Genes: g.55.peg.3408

Genes: g.55.peg.1254, g.55.peg.4735, g.55.peg.1582, g.55.peg.3408

Subsystem: Cholesterol metabolism